De Novo Triacylglycerol Biosynthesis TG(10:0/12:0/i-17:0) (SMP0101267, PW102307)

Organism: Mus musculus
Category: Metabolic

Summary:
A triglyceride (TG, triacylglycerol, TAG, or triacylglyceride) is an ester derived from glycerol and three fatty acids. Triglycerides are the main constituents of body fat in humans and other animals, as well as vegetable fat. They are also present in the blood to enable the bidirectional transference of adipose fat and blood glucose from the liver, and are a major component of human skin oils (Wikipedia). De novo biosynthesis of triglycerides is also known as the phosphatidic acid pathway, and it is mainly associated with the liver and adipose tissue. All membrane-localized enzymes are coloured dark green in the image. First, dihydroxyacetone phosphate (or glycerone phosphate) from glycolysis is used by the cytosolic enzyme glycerol-3-phosphate dehydrogenase [NAD(+)] to synthesize sn-glycerol 3-phosphate. Second, the mitochondrial outer membrane enzyme glycerol-3-phosphate acyltransferase esterifies an acyl-group to the sn-1 position of sn-glycerol 3-phosphate to form 1-acyl-sn-glycerol 3-phosphate (lysophosphatidic acid or LPA). The next three steps are localized to the endoplasmic reticulum membrane. The enzyme 1-acyl-sn-glycerol-3-phosphate acyltransferase converts LPA into phosphatidic acid (1,2-diacyl-sn-glycerol 3-phosphate) by esterifying an acyl-group to the sn-2 position of the glycerol backbone. Next, magnesium-dependent phosphatidate phosphatase catalyzes the conversion of phosphatidic acid into diacylglycerol. Last, the enzyme diacylglycerol O-acyltransferase synthesizes triacylglycerol from diacylglycerol and a fatty acyl-CoA.

Reactions:
1. NADH + Dihydroxyacetone phosphate + Hydrogen Ion => NAD + Glycerol 3-phosphate; catalyst: Glycerol-3-phosphate dehydrogenase [NAD(+)], cytoplasmic (Gpd1)
2. Decanoyl-CoA + Glycerol 3-phosphate => Coenzyme A + LPA(10:0/0:0); catalyst: Glycerol-3-phosphate acyltransferase 1, mitochondrial (Gpam)
3. Transport: LPA(10:0/0:0) [Mitochondrial Outer Membrane] => LPA(10:0/0:0) [Endoplasmic Reticulum Membrane]
4. Lauroyl-CoA + LPA(10:0/0:0) => Coenzyme A + PA(10:0/12:0); catalyst: 1-acyl-sn-glycerol-3-phosphate acyltransferase beta (Agpat2)
5. PA(10:0/12:0) + Water => DG(10:0/12:0/0:0) + Phosphate; catalyst: Phosphatidate phosphatase LPIN1 (Lpin1)
6. Isoheptadecanoyl-CoA + DG(10:0/12:0/0:0) => Coenzyme A + TG(10:0/12:0/i-17:0); catalyst: Diacylglycerol O-acyltransferase 1 (Dgat1)

Linked pathways:
Glycolysis via Dihydroxyacetone phosphate

Proteins:
Diacylglycerol O-acyltransferase 1 (Dgat1, Q9Z2A7); Glycerol-3-phosphate acyltransferase 1, mitochondrial (Gpam, Q61586); Phosphatidate phosphatase LPIN1 (Lpin1, Q91ZP3); 1-acyl-sn-glycerol-3-phosphate acyltransferase beta (Agpat2, Q8K3K7); Glycerol-3-phosphate dehydrogenase [NAD(+)], cytoplasmic (Gpd1, P13707)

Metabolites:
Coenzyme A; DG(10:0/12:0/0:0); Decanoyl-CoA; Dihydroxyacetone phosphate; Glycerol 3-phosphate; Hydrogen Ion; Isoheptadecanoyl-CoA; LPA(10:0/0:0); Lauroyl-CoA; NAD; NADH; PA(10:0/12:0); Phosphate; TG(10:0/12:0/i-17:0); Water